A KEGG organism pathway
Organism: Nitrospira japonica (Prokaryotes > Bacteria > Nitrospirota > Nitrospira)
Derived from the reference map by orthology, which does not show that the pathway is active here.

[Reaction sequence 1 (genes listed for only part of it)]
(1) Ammonia => Hydroxylamine. Reaction R00148. No gene is listed for this step.
(2) Hydroxylamine => Nitrite. Hydroxylamine + H2O + 4 Ferricytochrome c <=> Nitrite + 4 Ferrocytochrome c + 5 H+ (R10164, EC 1.7.2.6). Catalysed by hydroxylamine dehydrogenase: NSJP_2412.
(3) Nitrite => Nitrate. Nitrite + Acceptor + H2O <=> Nitrate + Reduced acceptor (R00798, EC 1.7.99.-). Catalysed by nitrate reductase / nitrite oxidoreductase, alpha subunit: nxrA (NSJP_0817), nxrA (NSJP_0949), nxrA (NSJP_2214); nitrate reductase / nitrite oxidoreductase, beta subunit: nxrB (NSJP_0816), nxrB (NSJP_0950), nxrB (NSJP_2213).

[Further reactions]
  Nitrite => Nitric oxide. Nitric oxide + H2O + Ferricytochrome c <=> Nitrite + Ferrocytochrome c + H+ (R00783, EC 1.7.2.1). Catalysed by nitrite reductase (NO-forming): NSJP_0811, NSJP_2512, NSJP_3876.
  Nitrite => Nitric oxide. Nitric oxide + H2O + Oxidized azurin <=> Nitrite + Reduced azurin + H+ (R00785, EC 1.7.2.1). Catalysed by nitrite reductase (NO-forming): NSJP_0811, NSJP_2512, NSJP_3876.
  Nitrate => Nitrite. Nitrate + Hydroquinone <=> Nitrite + Quinone + H2O (R09497, EC 1.7.5.1). Catalysed by nitrate reductase / nitrite oxidoreductase, alpha subunit: nxrA; nitrate reductase / nitrite oxidoreductase, beta subunit: nxrB.
  Nitrite => Ammonia. Ammonia + 2 H2O + 6 Ferricytochrome c <=> Nitrite + 6 Ferrocytochrome c + 6 H+ (R05712, EC 1.7.2.2). Catalysed by cytochrome c nitrite reductase small subunit: NSJP_0162.

This pathway is Nitrogen cycle - Nitrospira japonica.
KEGG pathway nja01310
Class: Pathway map
